One subsystem of 28189.7 (emmamglass/PATHGENN), a genome-scale metabolic model of Capnocytophaga cynodegmi: 4 reactions and 3 genes.
The model file names no subsystems; reactions are grouped by the subsystem or pathway that their identifiers have in BiGG, VMH, KEGG or MetaCyc, so a group may be only a fragment of its pathway.
The model names genes by KEGG entries, such as beba:BWI17_16930. These are probably homologs, not this organism's own genes.

1. Dienelactone Hydrolase, EC 3.1.1.45
   2-Chloro-5-methyl-cis-dienelactone + H2O ⇌ 2-Chloro-5-methylmaleylacetate + H+  (cytosol)
   Genes: beba:BWI17_16930 or thc:TCCBUS3UF1_17280

2. Dienelactone Hydrolase, EC 3.1.1.45
   3-Chloro-2-methylmaleylacetate + H+ → 3-Chloro-2-methyldienelactone + H2O  (cytosol)
   Genes: beba:BWI17_16930 or thc:TCCBUS3UF1_17280

3. Toluene,NADPH:oxogen oxidoreductase (2-hydroxylating), EC 1.14.13.7
   Toluol + NADPH + O2 + H+ → o-Cresol + H2O + NADP  (cytosol)
   Genes: afc:AFAEC_1853

4. o-Cresol,NADPH:oxogen oxidoreductase (2-hydroxylating), EC 1.14.13.7
   NADPH + O2 + H+ + o-Cresol → 3-Methylcatechol + H2O + NADP  (cytosol)
   Genes: afc:AFAEC_1853

Genes: beba:BWI17_16930, thc:TCCBUS3UF1_17280, afc:AFAEC_1853

Subsystem: Toluene degradation